Pyrimidine catabolism in Helicobacter pylori Hp A 20
Subsystem of AGORA2 Helicobacter pylori Hp A 20, a genome-scale metabolic model of Helicobacter pylori Hp A 20, version 2.01. It holds 7 reactions and 6 genes.
Reactions are grouped by the subsystem they have in other AGORA2 strains.

- 2-Deoxy-5-hydroxymethylcytidine-5-diphosphate + ATP ⇌ 2-Deoxy-5-hydroxymethylcytidine-5-triphosphate + ADP in the cytoplasm. ATP:2-deoxy-5-hydroxymethylcytidine-5-diphosphate phosphotransferase, encoded by WP_000813762.1.
- Cytidine + H2O + H+ → Ammonium + Uridine in the cytoplasm. Cytidine Deaminase (EC 3.5.4.5), encoded by AYS74_RS03720.
- Deoxycytidine + H2O + H+ → Deoxyuridine + Ammonium in the cytoplasm. Deoxycytidine Deaminase (EC 3.5.4.5), encoded by AYS74_RS03720.
- dUTP + H2O → dUMP + H+ + Diphosphate in the cytoplasm. DUTP Diphosphatase (EC 3.6.1.-, 3.6.1.23, 3.6.1.9), encoded by WP_000694142.1 or AYS74_RS05175.
- dUMP + H2O → Deoxyuridine + phosphate in the cytoplasm. 5-Nucleotidase (dUMP) (EC 3.1.3.5, 3.1.3.89), encoded by AYS74_RS05510.
- 5,6-dihydrouracil + NAD+ → H+ + NADH + uracil in the cytoplasm. 5, 6-Dihydrouracil:NAD+ Oxidoreductase (EC 1.3.1.1), encoded by WP_000862746.1.
- H+ + NADH + Thymine → 5,6-dihydrothymine + NAD+ in the cytoplasm. 5, 6-Dihydrothymine:NAD+ Oxidoreductase (EC 1.3.1.1), encoded by WP_000862746.1.